One subsystem of SRR9275336.asm1 (Gibbons-Lab/2021_microbiome_course_data), a genome-scale metabolic model of an organism or community that the file does not name: 12 reactions and 9 genes.
The model file names no subsystems; reactions are grouped by the subsystem or pathway that their identifiers have in BiGG, VMH, KEGG or MetaCyc, so a group may be only a fragment of its pathway.

1. DGTP:pyruvate 2-O-phosphotransferase, cytosol, EC 2.7.1.40
   DGDP + H+ + Phosphoenolpyruvate → DGTP + Pyruvate  (cytosol)
   Genes: k141_66_182

2. ANTDR
   ATP + Reduced FMN → DATP + FMN C17H19N4O9P + H2O  (cytosol)
   Genes: k141_95_194

3. AP3S
   ADP + ATP + 4 H+ → P1,P3-Bis(5-adenosyl) triphosphate + Diphosphate  (cytosol)
   Genes: k141_95_303

4. TPHAP
   H2O + P1,P3-Bis(5-adenosyl) triphosphate → ADP + AMP + 5 H+  (cytosol)

5. ATAH_1
   Allantoate + H2O ⇌ (-)-Ureidoglycolate + Urea  (cytosol)

6. Deoxyguanosine kinase, EC 2.7.1.113, 2.7.1.145, 2.7.1.74
   ATP + Deoxyguanosine → ADP + DGMP + H+  (cytosol)
   Genes: k141_95_60

7. GDPDPKE
   ATP + GTP + 6 H+ → AMP + PppGpp  (cytosol)
   Genes: k141_52_59 or k141_52_92

8. GDTPR
   H2O + PppGpp → 8 H+ + Phosphate + Guanosine 3',5'-bis(diphosphate)  (cytosol)
   Genes: k141_52_92 or k141_66_151

9. PPGPPDPE
   H2O + PppGpp → GTP + 7 H+ + Diphosphate  (cytosol)
   Genes: k141_52_59

10. Ribosylpyrimidine nucleosidase, EC 3.2.2.1, 3.2.2.8
   Guanosine + H2O → Guanine + D-Ribose  (cytosol)
   Genes: k141_77_53 or k141_95_30

11. RNTR2_2
   Reduced FMN + GTP → DGTP + FMN C17H19N4O9P + H2O  (cytosol)
   Genes: k141_95_194

12. DATP:pyruvate O2-phosphotransferase Purine metabolism EC:2.7.1.40
   DADP + H+ + Phosphoenolpyruvate → DATP + Pyruvate  (cytosol)
   Genes: k141_66_182

Subsystem: Purine metabolism